flh2_transposed_filled_constrained (YahyaFarooqi/AntiGEM): Nucleotides and nucleic acids
Organism: Bacillus subtilis subsp. subtilis str. 168
4 reactions and 6 genes.
The model file names no subsystems; reactions are grouped by the subsystem or pathway that their identifiers have in BiGG, VMH, KEGG or MetaCyc, so a group may be only a fragment of its pathway.

1. Phosphoribosylformylglycinamidine synthase, EC 6.3.5.3
   ATP + N2-Formyl-N1-(5-phospho-D-ribosyl)glycinamide + L-Glutamine + H2O -> ADP + 2-(Formamido)-N1-(5-phospho-D-ribosyl)acetamidine + L-Glutamate + 2 H+ + Phosphate  (cytosol)
   Genes: purL and purQ and purS
   Rhea 17132, 17129; MetaNetX MNXR138721

2. Phosphoribosylaminoimidazole synthetase, EC 6.3.3.1
   ATP + 2-(Formamido)-N1-(5-phospho-D-ribosyl)acetamidine -> ADP + 5-amino-1-(5-phospho-D-ribosyl)imidazole + H+ + Phosphate  (cytosol)
   Genes: purM
   Rhea 23033, 23032; MetaNetX MNXR138720

3. 3  nucleotidase  3  AMP, EC 3.1.3.6
   3 AMP + H2O <-> Adenosine + Phosphate  (cytosol)
   Genes: yfkN
   Rhea 27901, 27899; KEGG R01562; MetaNetX MNXR94935

4. Uridylate kinase (dUMP), EC 2.7.4.13, 2.7.4.4, 2.7.4.9
   ATP + DUMP <-> ADP + DUDP  (cytosol)
   Genes: tmk
   Rhea 30658, 30655; KEGG R02098; MetaNetX MNXR105160